# Peroxisome - Ruegeria sp. YS9
KEGG pathway ruy04146
Organism: Ruegeria sp. YS9 (Prokaryotes > Bacteria > Alphaproteobacteria > Ruegeria)
The steps and any description are KEGG's general ones. This genome's genes are matched to them by orthology.
Only part of this genome's gene assignments is listed here.
Class: Cellular Processes > Transport and catabolism

[Genes]
NOR97_18505: isocitrate dehydrogenase [K00031; EC 1.1.1.42]
NOR97_03715: alanine-glyoxylate transaminase / serine-glyoxylate transaminase / serine-pyruvate transaminase [K00830; EC 2.6.1.44, 2.6.1.45, 2.6.1.51]
NOR97_07395: long-chain-fatty-acid---CoA ligase [K01897; EC 6.2.1.3]
NOR97_15700: long-chain-fatty-acid---CoA ligase [K01897; EC 6.2.1.3]
nudC (NOR97_13210): NAD(+) diphosphatase [K03426; EC 3.6.1.22]
